Fatty acid oxidation in Streptococcus agalactiae CCUG 37741
Subsystem of AGORA2 Streptococcus agalactiae CCUG 37741, a genome-scale metabolic model of Streptococcus agalactiae CCUG 37741, version 2.01. It holds 11 reactions and 11 genes.

- Acetyl-CoA + Butanoyl-CoA <-> 3-Oxohexanoyl-CoA + CoA in the cytosol. acetyl-CoA C-acyltransferase (butanoyl-CoA) (r) (EC 2.3.1.16), encoded by SAG0064_RS119860 or (SAG0064_RS119860 or WP_000796107.1).
- Acetyl-CoA + Hexanoyl-CoA (n-C6:0CoA) <-> 3-Oxooctanoyl-CoA + CoA in the cytosol. acetyl-CoA C-acyltransferase (hexanoyl-CoA) (r) (EC 2.3.1.16), encoded by SAG0064_RS119860.
- Acetyl-CoA + Octanoyl-CoA (n-C8:0CoA) <-> 3-Oxodecanoyl-CoA + CoA in the cytosol. acetyl-CoA C-acyltransferase (octanoyl-CoA) (r) (EC 2.3.1.16), encoded by SAG0064_RS119860.
- Acetyl-CoA + Decanoyl-CoA (n-C10:0CoA) <-> 3-Oxododecanoyl-CoA + CoA in the cytosol. acetyl-CoA C-acyltransferase (decanoyl-CoA) (r) (EC 2.3.1.16), encoded by SAG0064_RS119860.
- Acetyl-CoA + Dodecanoyl-CoA (n-C12:0CoA) <-> 3-Oxotetradecanoyl-CoA + CoA in the cytosol. acetyl-CoA C-acyltransferase (dodecanoyl-CoA) (r) (EC 2.3.1.16), encoded by SAG0064_RS119860.
- Acetyl-CoA + Tetradecanoyl-CoA (n-C14:0CoA) <-> 3-oxopalmitoyl-CoA(4-) + CoA in the cytosol. acetyl-CoA C-acyltransferase (tetradecanoyl-CoA) (r) (EC 2.3.1.16), encoded by SAG0064_RS119860.
- acyl carrier protein + Acetyl-CoA <-> Acetyl-ACP + CoA in the cytosol. Acetyl Coenzyme A Acp Transacylase (EC 2.3.1.38), encoded by SAG0064_RS116505 and (SAG0064_RS115950 or SAG0064_RS116480).
- (S)-3-Hydroxyacyl-CoA + NAD+ <-> 3-Oxoacyl-CoA + H+ + NADH in the cytosol. (3S)-3-Hydroxyacyl-CoA:NAD+ oxidoreductase, encoded by SAG0064_RS113790.
- 3-Hydroxybutanoyl-CoA + NADP+ <-> Acetoacetyl-CoA + 2 H+ + NADPH in the cytosol. (S)-3-Hydroxybutanoyl-CoA:NADP+ oxidoreductase, encoded by WP_000153115.1 or SAG0064_RS113790.
- acyl carrier protein + Malonyl-CoA <-> CoA + Malonyl-[acyl-carrier protein] in the cytosol. Malonyl Coenzyme A-Acp Transacylase (EC 2.3.1.85), encoded by SAG0064_RS116490 or WP_001045399.1.
- O2 + Palmitoyl-CoA (n-C16:0CoA) + All-trans-Retinol -> Retinyl Palmitate + CoA + H2O in the cytosol. Palmitoyl-CoA:retinol O-acyltransferase, encoded by SAG0064_RS121060 or WP_032457461.1.

Genes: SAG0064_RS119860, WP_000796107.1, SAG0064_RS116505, SAG0064_RS115950, SAG0064_RS116480, SAG0064_RS113790, WP_000153115.1, SAG0064_RS116490, WP_001045399.1, SAG0064_RS121060, WP_032457461.1